Propanoate metabolism in an organism or community that the file does not name
Subsystem of SRR9205751.asm1 (Gibbons-Lab/2021_microbiome_course_data), a genome-scale metabolic model of an organism or community that the file does not name. It holds 5 reactions and 4 genes.
The model file names no subsystems; reactions are grouped by the subsystem or pathway that their identifiers have in BiGG, VMH, KEGG or MetaCyc, so a group may be only a fragment of its pathway.

1. Acetyl-CoA synthase (propionate), EC 6.2.1.17
   ATP + CoA + Propionate (n-C3:0) → AMP + Propanoyl-CoA + Diphosphate  (cytosol)
   Genes: k141_38_269
   MetaNetX MNXR95222

2. PACPT_1
   CoA + Propionyladenylate ⇌ AMP + Propanoyl-CoA  (cytosol)
   Genes: k141_38_269

3. Propionyl-CoA carboxylase, EC 6.4.1.3
   ATP + Bicarbonate + Propanoyl-CoA → ADP + H+ + (S)-Methylmalonyl-CoA + Phosphate  (cytosol)
   Genes: k141_107_6 or k141_117_42 or k141_30_105
   Rhea 23720, 23721; KEGG R01859; MetaNetX MNXR103100

4. APAT_1
   ATP + Propionate (n-C3:0) ⇌ Propionyladenylate + Diphosphate  (cytosol)
   Genes: k141_38_269

5. (S)-Methylmalonate semialdehyde:NAD+ oxidoreductase (CoA-propanoylating), EC 1.2.1.27
   CoA + (S)-Methylmalonate semialdehyde + NAD+ → CO2 + NADH + Propanoyl-CoA  (cytosol)
   Rhea 31047, 31048; KEGG R00935; MetaNetX MNXR101666

Genes: k141_38_269, k141_107_6, k141_117_42, k141_30_105